output_orthofinder_from_HS (PaulineGHG/aucomana): UDP-N-acetyl-D-glucosamine biosynthesis I
Organism: an organism or community that the file does not name
5 reactions and 5 genes.

reaction | equation | compartment | EC | gene rule | PMID
PGLUCISOM-RXN: glucose-6-phosphate isomerase | D-glucopyranose 6-phosphate ⇌ β-D-fructofuranose 6-phosphate | cytosol | - | EC042_4395 | -
L-GLN-FRUCT-6-P-AMINOTRANS-RXN: glutamine-fructose-6-phosphate transaminase (isomerizing) | β-D-fructofuranose 6-phosphate + L-glutamine ⇌ D-glucosamine 6-phosphate + L-glutamate | cytosol | - | EC042_4115 | -
5.4.2.10-RXN: phosphoglucosamine mutase | D-glucosamine 6-phosphate ⇌ α-D-glucosamine 1-phosphate | cytosol | - | EC042_3467 and EC042_2275 | -
2.3.1.157-RXN: UDP-N-acetylglucosamine diphosphorylase/glucosamine-1-phosphate N-acetyltransferase | acetyl-CoA + α-D-glucosamine 1-phosphate → N-acetyl-α-D-glucosamine 1-phosphate + CoA + H+ | cytosol | - | EC042_4116 | -
NAG1P-URIDYLTRANS-RXN: UDP-N-acetylglucosamine diphosphorylase/glucosamine-1-phosphate N-acetyltransferase | UTP + H+ + N-acetyl-α-D-glucosamine 1-phosphate → UDP-N-acetyl-α-D-glucosamine + diphosphate | cytosol | - | EC042_4116 | -

Genes: EC042_4116, EC042_3467, EC042_2275, EC042_4115, EC042_4395